One subsystem of AGORA2 Lactococcus garvieae 21881, a genome-scale metabolic model of Lactococcus garvieae 21881, version 2.01: 9 reactions and 14 genes.
Reactions are grouped by the subsystem they have in other AGORA2 strains.

1. D-Arabinonate hydro-lyase
   D-Arabinonate <=> 2-Dehydro-3-deoxy-D-xylonate + Water  (cytoplasm)
   Genes: WP_004256186.1 or WP_014386280.1 or LG21881_RS0108155

2. L-arabinitol:NADP oxidoreductase, EC 1.1.1.21
   L-arabinitol + Nicotinamide adenine dinucleotide phosphate <=> L-arabinose + proton + Nicotinamide adenine dinucleotide phosphate - reduced  (cytoplasm)
   Genes: LG21881_RS0104540 or LG21881_RS0101390

3. L-arabinose isomerase, EC 5.3.1.4
   L-arabinose <=> L-Ribulose  (cytoplasm)
   Genes: LG21881_RS0103480 or WP_019291796.1

4. GDP-L-galactose phosphorylase
   hydrogenphosphate + GDP-L-galactose <=> D-galactopyranose 1-phosphate + GDP + proton  (cytoplasm)
   Genes: WP_019292373.1

5. D-Galactono-1,4-lactone hydroxyacylhydrolase
   gamma-D-Galactonolactone + Water <=> D-Galactonate + proton  (cytoplasm)
   Genes: WP_019292458.1

6. ATP:D-galacturonate 1-phosphotransferase
   ATP + D-Galacturonate <=> ADP + D-Galacturonate 1-phosphate  (cytoplasm)
   Genes: udk

7. ATP:D-ribulose-5-phosphate 1-phosphotransferase, EC 2.7.1.19
   ATP + D-ribulose 5-phosphate(2-) <=> ADP + proton + D-Ribulose 1,5-bisphosphate  (cytoplasm)
   Genes: LG21881_RS0106830

8. L-ribulose-5-phosphate 3-epimerase
   L-Ribulose 5-phosphate <=> L-Xylulose 5-phosphate  (cytoplasm)
   Genes: 998087.5.1230_38.peg

9. xylose isomerase, EC 5.3.1.5
   aldehydo-D-xylose <=> D-xylulose  (cytoplasm)
   Genes: I6G86_RS02470 or LG21881_RS0104495

Subsystem: Pentose and glucuronate interconversions